bin_016 (David-Lee86/min-com-choc): pyrimidine ribonucleosides salvage I
Organism: an organism or community that the file does not name
3 reactions and 2 genes.

1. uridine kinase
   cytidine + ATP -> CMP + ADP + H+  (cytosol)
   Genes: (bin_016_contig33_85295_85924_-) or (bin_016_contig55_13504_14145_-)

2. Cytidine aminohydrolase
   H+ + H2O + cytidine -> uridine + ammonium  (cytosol)

3. uridine kinase
   uridine + ATP -> H+ + UMP + ADP  (cytosol)
   Genes: (bin_016_contig33_85295_85924_-) or (bin_016_contig55_13504_14145_-)

Genes: bin_016_contig33_85295_85924_-, bin_016_contig55_13504_14145_-